One subsystem of Path2Models BMID000000140518, a genome-scale metabolic model of Escherichia coli O8 (strain IAI1): 35 reactions and 52 genes.
The model assigns no subsystems; reactions are grouped by the KEGG pathway of their KEGG reaction, so a group may be only a fragment of its pathway. Arrows are two-way because the pipeline did not curate directions.

- alpha-D-glucose 6-phosphate(2-) <=> alpha-D-glucose 1-phosphate(2-) in the intracellular. alpha-D-Glucose 1-phosphate 1,6-phosphomutase (EC 5.4.2.10, 5.4.2.2, 5.4.2.5, 5.4.2.6, 5.4.2.8), encoded by ECIAI1_0667 or MetaCyc_GJ84_671_MONOMER.
- H(+) + diphosphate(3-) + UDP-D-glucose(2-) <=> H(+) + UTP (3-) + alpha-D-glucose 1-phosphate(2-) in the intracellular. UTP:alpha-D-glucose-1-phosphate uridylyltransferase (EC 2.7.7.9), encoded by ECIAI1_1256 or ECIAI1_2116 or MetaCyc_GJ84_2142_MONOMER or MetaCyc_GJ84_1271_MONOMER.
- alpha-D-galactose 1-phosphate(2-) + UDP-D-glucose(2-) <=> alpha-D-glucose 1-phosphate(2-) + UDP-alpha-D-galactose in the intracellular. UDP-glucose:alpha-D-galactose-1-phosphate uridylyltransferase (EC 2.7.7.12), encoded by ECIAI1_0726 or MetaCyc_GJ84_737_MONOMER.
- UDP-D-glucose(2-) <=> UDP-alpha-D-galactose in the intracellular. UDP-glucose 4-epimerase (EC 5.1.3.2), encoded by ECIAI1_0727 or ECIAI1_2111 or MetaCyc_GJ84_738_MONOMER or MetaCyc_GJ84_2137_MONOMER.
- H(+) + diphosphate(3-) + UDP-alpha-D-galactose <=> H(+) + UTP (3-) + alpha-D-galactose 1-phosphate(2-) in the intracellular. UTP:alpha-D-galactose-1-phosphate uridylyltransferase (EC 2.7.7.10), encoded by ECIAI1_0726 or MetaCyc_GJ84_737_MONOMER.
- H(+) + alpha-D-galactose 1-phosphate(2-) + ADP <=> ATP + D-galactopyranose in the intracellular. ATP:D-galactose 1-phosphotransferase (EC 2.7.1.6), encoded by ECIAI1_0725.
- raffinose + D-galactopyranose <=> stachyose + H2O in the intracellular. R03634 (EC 3.2.1.22), encoded by ECIAI1_4349.
- stachyose + H2O <=> beta-D-fructofuranose + manninotriose in the intracellular. Stachyose fructohydrolase (EC 3.2.1.26), encoded by ECIAI1_2428.
- melibiose + D-galactopyranose <=> manninotriose + H2O in the intracellular. R05549 (EC 3.2.1.22), encoded by ECIAI1_4349.
- sucrose + H2O <=> beta-D-fructofuranose + D-glucopyranose in the intracellular. sucrose glucohydrolase (EC 3.2.1.10, 3.2.1.20, 3.2.1.26, 3.2.1.48), encoded by ECIAI1_0403 or ECIAI1_4078.
- H2O + raffinose <=> melibiose + beta-D-fructofuranose in the intracellular. Raffinose fructohydrolase (EC 3.2.1.26), encoded by ECIAI1_2428.
- melibiose + H2O <=> D-glucopyranose + D-galactopyranose in the intracellular. melibiose galactohydrolase (EC 3.2.1.20, 3.2.1.22), encoded by ECIAI1_4349.
- H2O + raffinose <=> sucrose + D-galactopyranose in the intracellular. Raffinose galactohydrolase (EC 3.2.1.22), encoded by ECIAI1_4349.
- H2O + 3-beta-D-galactosyl-sn-glycerol <=> alditol + D-galactopyranose in the intracellular. Galactosylglycerol galactohydrolase (EC 3.2.1.22), encoded by ECIAI1_4349.
- H2O + Epimelibiose <=> D-mannopyranose + D-galactopyranose in the intracellular. Epimelibiose galactohydrolase (EC 3.2.1.22), encoded by ECIAI1_4349.
- H2O + 1-O-β-D-glucopyranosyl-D-mannitol <=> D-glucitol + D-galactopyranose in the intracellular. Melibiitol galactohydrolase (EC 3.2.1.22), encoded by ECIAI1_4349.
- H2O + alpha-D-galactosyl-(1->3)-1D-myo-inositol <=> myo-inositol + D-galactopyranose in the intracellular. 3-O-alpha-D-Galactosyl-1D-myo-inositol galactohydrolase (EC 3.2.1.22), encoded by ECIAI1_4349.
- H2O + lactose <=> D-galactopyranose + alpha-D-glucose in the intracellular. Lactose galactohydrolase (EC 3.2.1.108, 3.2.1.23), encoded by ECIAI1_0345 or ECIAI1_3223 or ECIAI1_3224.
- H(+) + alpha-D-glucose 6-phosphate(2-) + ADP <=> ATP + alpha-D-glucose in the intracellular. ATP:alpha-D-glucose 6-phosphotransferase (EC 2.7.1.1, 2.7.1.2), encoded by ECIAI1_2454.
- H2O + alpha-D-glucose 6-phosphate(2-) <=> phosphate + alpha-D-glucose in the intracellular. alpha-D-Glucose 6-phosphate phosphohydrolase (EC 3.1.3.9), encoded by ECIAI1_2454.
- H2O + galactan <=> galactan + D-galactopyranose in the intracellular. Galactan galactohydrolase (EC 3.2.1.23), encoded by ECIAI1_0345.
- 2 H(+) + D-tagatose 1,6-bisphosphate + UDP <=> UTP (3-) + D-tagatofuranose 6-phosphate(2-) in the intracellular. UTP:D-Tagatose 6-phosphate 1-phosphotransferase (EC 2.7.1.11), encoded by ECIAI1_1781 or ECIAI1_4121.
- H(+) + NADH(2-) + D-tagatofuranose 6-phosphate(2-) <=> galactitol 1-phosphate + NAD(+) in the intracellular. Galactitol-1-phosphate:NAD oxidoreductase (EC 1.1.1.-, 1.1.1.251), encoded by ECIAI1_2165.
- 2 H(+) + galactitol 1-phosphate + Protein histidine <=> galactitol + Protein N(pi)-phospho-L-histidine in the intracellular. Protein-N(pai)-phosphohistidine:sugar N(pai)-phosphotransferase (EC 2.7.1.69), encoded by ECIAI1_2166 or ECIAI1_2167 or ECIAI1_2168.
- 2 H(+) + Protein histidine + N-acetyl-D-galactosamine 6-phosphate <=> N-acetyl-D-galactosamine + Protein N(pi)-phospho-L-histidine in the intracellular. Protein-N(pai)-phosphohistidine:N-Acetyl-D-galactosamine N(pai)-phosphotransferase (EC 2.7.1.69), encoded by ECIAI1_3281 or ECIAI1_3282 or ECIAI1_3283 or ECIAI1_3284.
- 2 H(+) + D-galactosamine 6-phosphate + Protein histidine <=> Protein N(pi)-phospho-L-histidine + D-Chondrosamine in the intracellular. Protein-N(pai)-phosphohistidine:D-Galactosamine N(pai)-phosphotransferase (EC 2.7.1.69), encoded by ECIAI1_3284 or ECIAI1_3288 or ECIAI1_3289 or ECIAI1_3290.
- H(+) + D-tagatose 1,6-bisphosphate + ADP <=> ATP + D-tagatofuranose 6-phosphate(2-) in the intracellular. ATP:D-tagatose-6-phosphate 1-phosphotransferase (EC 2.7.1.11, 2.7.1.144, 2.7.1.145, 2.7.1.56), encoded by ECIAI1_1781 or ECIAI1_4121.
- 2 H(+) + D-tagatose 1,6-bisphosphate + CDP <=> CTP(3-) + D-tagatofuranose 6-phosphate(2-) in the intracellular. CTP:D-Tagatose 6-phosphate 1-phosphotransferase (EC 2.7.1.11), encoded by ECIAI1_1781 or ECIAI1_4121.
- 2 H(+) + D-tagatose 1,6-bisphosphate + IDP <=> ITP(3-) + D-tagatofuranose 6-phosphate(2-) in the intracellular. ITP:D-Tagatose 6-phosphate 1-phosphotransferase (EC 2.7.1.11), encoded by ECIAI1_1781 or ECIAI1_4121.
- H(+) + H2O + D-galactosamine 6-phosphate <=> H(+) + NH4(+) + D-tagatofuranose 6-phosphate(2-) in the intracellular. R08365 (EC 3.5.99.-, 5.3.1.-), encoded by ECIAI1_3291.
- D-tagatose 1,6-bisphosphate <=> D-glyceraldehyde 3-phosphate + glycerone phosphate in the intracellular. D-tagatose 1,6-bisphosphate D-glyceraldehyde-3-phosphate-lyase (glycerone-phosphate-forming) (EC 4.1.2.40), encoded by ECIAI1_2169 or ECIAI1_2170 or ECIAI1_3280 or ECIAI1_3287 or MetaCyc_GJ84_2197_MONOMER or MetaCyc_GJ84_2198_MONOMER or MetaCyc_GJ84_3317_MONOMER or MetaCyc_GJ84_3324_MONOMER.
- pyruvate + D-glyceraldehyde 3-phosphate <=> 6-phosphonato-2-dehydro-3-deoxy-D-galactate(3-) in the intracellular. 2-dehydro-3-deoxy-D-galactonate-6-phosphate D-glyceraldehyde-3-phosphate-lyase (pyruvate-forming) (EC 4.1.2.21), encoded by ECIAI1_3871 or MetaCyc_GJ84_3899_MONOMER.
- H(+) + ADP + 6-phosphonato-2-dehydro-3-deoxy-D-galactate(3-) <=> 2-dehydro-3-deoxy-D-galactonate + ATP in the intracellular. ATP:2-dehydro-3-deoxy-galactonokinase (EC 2.7.1.58), encoded by ECIAI1_3872 or MetaCyc_GJ84_3900_MONOMER.
- D-galactonate <=> 2-dehydro-3-deoxy-D-galactonate + H2O in the intracellular. D-Galactonate hydro-lyase (EC 4.2.1.6), encoded by ECIAI1_3870 or MetaCyc_GJ84_3898_MONOMER.
- H2O + N-acetyl-D-galactosamine 6-phosphate <=> acetate + D-galactosamine 6-phosphate in the intracellular. N-acetyl-D-galactosamine 6-phosphate amidohydrolase (EC 3.5.1.25), encoded by ECIAI1_3285 or MetaCyc_GJ84_659_MONOMER or MetaCyc_GJ84_3322_MONOMER.

Genes: ECIAI1_0667, MetaCyc_GJ84_671_MONOMER, ECIAI1_2454, ECIAI1_1256, ECIAI1_2116, MetaCyc_GJ84_2142_MONOMER, MetaCyc_GJ84_1271_MONOMER, ECIAI1_2165, ECIAI1_2166, ECIAI1_2167, ECIAI1_2168, ECIAI1_4349, ECIAI1_1781, ECIAI1_4121, ECIAI1_2169, ECIAI1_2170, ECIAI1_3280, ECIAI1_3287, MetaCyc_GJ84_2197_MONOMER, MetaCyc_GJ84_2198_MONOMER, MetaCyc_GJ84_3317_MONOMER, MetaCyc_GJ84_3324_MONOMER, ECIAI1_3871, MetaCyc_GJ84_3899_MONOMER, ECIAI1_2428, ECIAI1_0403, ECIAI1_4078, ECIAI1_0345, ECIAI1_3223, ECIAI1_3224, ECIAI1_0727, ECIAI1_2111, MetaCyc_GJ84_738_MONOMER, MetaCyc_GJ84_2137_MONOMER, ECIAI1_0726, MetaCyc_GJ84_737_MONOMER, ECIAI1_0725, ECIAI1_3872, MetaCyc_GJ84_3900_MONOMER, ECIAI1_3870, MetaCyc_GJ84_3898_MONOMER, ECIAI1_3281, ECIAI1_3282, ECIAI1_3283, ECIAI1_3284, ECIAI1_3285, MetaCyc_GJ84_659_MONOMER, MetaCyc_GJ84_3322_MONOMER, ECIAI1_3291, ECIAI1_3288, ECIAI1_3289, ECIAI1_3290

Subsystem: Galactose metabolism